AGORA2 Desulfitobacterium hafniense PCP 1: Terpenoid backbone biosynthesis
Organism: Desulfitobacterium hafniense PCP 1
14 reactions and 11 genes.

- Glyceraldehyde 3-phosphate + H+ + Pyruvate → CO2 + 1-deoxy-D-xylulose 5-phosphate in the cytosol. 1-deoxy-D-xylulose 5-phosphate synthase (EC 4.1.3.37), encoded by A37Y_RS0117755.
- 1-deoxy-D-xylulose 5-phosphate + H+ + NADPH ⇌ 2-C-methyl-D-erythritol 4-phosphate + NADP+ in the cytosol. 1-deoxy-D-xylulose reductoisomerase, reversible (EC 1.1.1.267), encoded by A37Y_RS0121010.
- 2-C-methyl-D-erythritol 4-phosphate + CTP + H+ → 4-(cytidine 5-diphospho)-2-C-methyl-D-erythritol + Diphosphate in the cytosol. 2-C-methyl-D-erythritol 4-phosphate cytidylyltransferase (EC 2.7.7.60), encoded by A37Y_RS0107860 or A37Y_RS0122335.
- 4-(cytidine 5-diphospho)-2-C-methyl-D-erythritol + ATP → 2-phospho-4-(cytidine 5-diphospho)-2-C-methyl-D-erythritol + ADP + H+ in the cytosol. 4-(cytidine 5-diphospho)-2-C-methyl-D-erythritol kinase (EC 2.7.1.148), encoded by A37Y_RS0106980.
- 2-phospho-4-(cytidine 5-diphospho)-2-C-methyl-D-erythritol → 2-C-methyl-D-erythritol 2,4-cyclodiphosphate + CMP in the cytosol. 2-C-methyl-D-erythritol 2,4-cyclodiphosphate synthase (EC 4.6.1.12), encoded by A37Y_RS0122330.
- 2-C-methyl-D-erythritol 2,4-cyclodiphosphate + NADH → 1-hydroxy-2-methyl-2-(E)-butenyl 4-diphosphate + H2O + NAD+ in the cytosol. 2C-methyl-D-erythritol 2,4 cyclodiphosphate dehydratase (EC 1.17.7.1), encoded by A37Y_RS0121020.
- 1-hydroxy-2-methyl-2-(E)-butenyl 4-diphosphate + H+ + NADH → Dimethylallyl diphosphate + H2O + NAD+ in the cytosol. 1-hydroxy-2-methyl-2-(E)-butenyl 4-diphosphate reductase (dmpp) (EC 1.17.1.2), encoded by A37Y_RS0118245.
- 1-hydroxy-2-methyl-2-(E)-butenyl 4-diphosphate + H+ + NADPH ⇌ Dimethylallyl diphosphate + H2O + NADP+ in the cytosol. 4-hydroxy-3-methylbut-2-enyl diphosphate reductase (NADP), reversible (EC 1.17.1.2), encoded by A37Y_RS0118245.
- 1-hydroxy-2-methyl-2-(E)-butenyl 4-diphosphate + H+ + NADH → H2O + Isopentenyl diphosphate + NAD+ in the cytosol. 1-hydroxy-2-methyl-2-(E)-butenyl 4-diphosphate reductase (ipdp) (EC 1.17.1.2), encoded by A37Y_RS0118245.
- 2-trans,6-trans,10-trans-geranylgeranyl diphosphate(3-) + Isopentenyl diphosphate → all-trans-Pentaprenyl diphosphate + Diphosphate in the cytosol. geranylgeranyltranstransferase (EC 2.5.1.81), encoded by (A37Y_RS0118470 or A37Y_RS0118370) or A37Y_RS0100065.
- Isopentenyl diphosphate + all-trans-Pentaprenyl diphosphate → all-trans-Hexaprenyl diphosphate + Diphosphate in the cytosol. trans-pentaprenyltranstransferase (EC 2.5.1.90), encoded by (A37Y_RS0118470 or A37Y_RS0118370) or A37Y_RS0100065.
- all-trans-Hexaprenyl diphosphate + Isopentenyl diphosphate → all-trans-Heptaprenyl diphosphate + Diphosphate in the cytosol. trans-hexaprenyltranstransferase (EC 2.5.1.30), encoded by (A37Y_RS0118370 or A37Y_RS0118470) and A37Y_RS0100065.
- all-trans-Heptaprenyl diphosphate + Isopentenyl diphosphate → all-trans-Octaprenyl diphosphate + Diphosphate in the cytosol. all-trans-Heptaprenyltransferase (EC 2.5.1.90), no gene assigned.
- 1-hydroxy-2-methyl-2-(E)-butenyl 4-diphosphate + H+ + NADPH → H2O + Isopentenyl diphosphate + NADP+ in the cytosol. isopentenyl-diphosphateNAD(P)+ oxidoreductase (EC 1.17.1.2), encoded by A37Y_RS0118245.